AGORA2 Lachnoclostridium nov ERR1022434: Transport, extracellular
Organism: Lachnoclostridium nov ERR1022434
105 reactions and 61 genes.
Reactions are grouped by the subsystem they have in other AGORA2 strains.

1. 4-Hydroxybenzoate transport via proton symport
   4-hydroxybenzoate [extracellular] + proton [extracellular] <=> 4-hydroxybenzoate [cytoplasm] + proton [cytoplasm]

2. Acetaldehyde Reversible Transport
   Acetaldehyde [extracellular] <=> Acetaldehyde [cytoplasm]

3. N-Acetyl-D-glucosamine transport via PEP:Pyr PTS, EC 2.7.1.69
   N-acetyl-D-glucosamine [extracellular] + Phosphoenolpyruvate [cytoplasm] => N-acetyl-D-glucosamine 6-phosphate(2-) [cytoplasm] + Pyruvate [cytoplasm]
   Genes: (ERR1022434.contigs.RAST.CDS.823 or ERR1022434.contigs.RAST.CDS.1353 or ERR1022434.contigs.RAST.CDS.822 or ERR1022434.contigs.RAST.CDS.1401 or ERR1022434.contigs.RAST.CDS.1391) and unknown genes

4. acetate transporter
   Acetate [extracellular] <=> Acetate [cytoplasm]

5. L-alanyl-L-aspartate transport via ABC system
   L-alanyl-L-aspartate [extracellular] + ATP [cytoplasm] + Water [cytoplasm] => ADP [cytoplasm] + L-alanyl-L-aspartate [cytoplasm] + proton [cytoplasm] + hydrogenphosphate [cytoplasm]
   Genes: ERR1022434.contigs.RAST.CDS.2063 or ERR1022434.contigs.RAST.CDS.2064 or ERR1022434.contigs.RAST.CDS.3226 or ERR1022434.contigs.RAST.CDS.2065

6. L-alanyl-L-glutamine transport via ABC system
   L-alanyl-L-glutamine [extracellular] + ATP [cytoplasm] + Water [cytoplasm] => ADP [cytoplasm] + L-alanyl-L-glutamine [cytoplasm] + proton [cytoplasm] + hydrogenphosphate [cytoplasm]
   Genes: ERR1022434.contigs.RAST.CDS.2063 or ERR1022434.contigs.RAST.CDS.2064 or ERR1022434.contigs.RAST.CDS.2065 or ERR1022434.contigs.RAST.CDS.3226

7. L-alanyl-L-glutamate transport via ABC system
   L-alanyl-L-glutamate [extracellular] + ATP [cytoplasm] + Water [cytoplasm] => ADP [cytoplasm] + L-alanyl-L-glutamate [cytoplasm] + proton [cytoplasm] + hydrogenphosphate [cytoplasm]
   Genes: ERR1022434.contigs.RAST.CDS.2063 or ERR1022434.contigs.RAST.CDS.2064 or ERR1022434.contigs.RAST.CDS.2065 or ERR1022434.contigs.RAST.CDS.3226

8. L-alanylglycine transport via ABC system
   L-alanylglycine [extracellular] + ATP [cytoplasm] + Water [cytoplasm] => ADP [cytoplasm] + L-alanylglycine [cytoplasm] + proton [cytoplasm] + hydrogenphosphate [cytoplasm]
   Genes: ERR1022434.contigs.RAST.CDS.2063 or ERR1022434.contigs.RAST.CDS.2064 or ERR1022434.contigs.RAST.CDS.3226 or ERR1022434.contigs.RAST.CDS.2065

9. L-alanyl-L-histidine transport via ABC system
   L-alanyl-L-histidine [extracellular] + ATP [cytoplasm] + Water [cytoplasm] => ADP [cytoplasm] + L-alanyl-L-histidine [cytoplasm] + proton [cytoplasm] + hydrogenphosphate [cytoplasm]
   Genes: ERR1022434.contigs.RAST.CDS.2063 or ERR1022434.contigs.RAST.CDS.2064 or ERR1022434.contigs.RAST.CDS.3226 or ERR1022434.contigs.RAST.CDS.2065

10. L-alanyl-L-leucine transport via ABC system
   L-alanyl-L-leucine [extracellular] + ATP [cytoplasm] + Water [cytoplasm] => ADP [cytoplasm] + L-alanyl-L-leucine [cytoplasm] + proton [cytoplasm] + hydrogenphosphate [cytoplasm]
   Genes: ERR1022434.contigs.RAST.CDS.2063 or ERR1022434.contigs.RAST.CDS.2064 or ERR1022434.contigs.RAST.CDS.3226 or ERR1022434.contigs.RAST.CDS.2065

11. L-alanyl-L-threonine transport via ABC system
   L-alanyl-L-threonine [extracellular] + ATP [cytoplasm] + Water [cytoplasm] => ADP [cytoplasm] + L-alanyl-L-threonine [cytoplasm] + proton [cytoplasm] + hydrogenphosphate [cytoplasm]
   Genes: ERR1022434.contigs.RAST.CDS.2063 or ERR1022434.contigs.RAST.CDS.2064 or ERR1022434.contigs.RAST.CDS.3226 or ERR1022434.contigs.RAST.CDS.2065

12. Alanine-Sodium symporter
   L-alanine [extracellular] + Sodium [extracellular] <=> L-alanine [cytoplasm] + Sodium [cytoplasm]
   Genes: ERR1022434.contigs.RAST.CDS.3621

13. arbutin transport via PEP:Pyr PTS
   Arbutin [extracellular] + Phosphoenolpyruvate [cytoplasm] => Arbutin 6-phosphate [cytoplasm] + Pyruvate [cytoplasm]
   Genes: unknown genes and (ERR1022434.contigs.RAST.CDS.823 or ERR1022434.contigs.RAST.CDS.1353 or ERR1022434.contigs.RAST.CDS.1401 or ERR1022434.contigs.RAST.CDS.1391 or ERR1022434.contigs.RAST.CDS.822) and unknown gene

14. L-arabinose transport via ABC system, EC 3.6.3.17
   L-arabinose [extracellular] + ATP [cytoplasm] + Water [cytoplasm] => ADP [cytoplasm] + L-arabinose [cytoplasm] + proton [cytoplasm] + hydrogenphosphate [cytoplasm]
   Genes: ERR1022434.contigs.RAST.CDS.1110

15. Biotin transport via ABC system
   ATP [cytoplasm] + Biotin [extracellular] + Water [cytoplasm] => ADP [cytoplasm] + Biotin [cytoplasm] + proton [cytoplasm] + hydrogenphosphate [cytoplasm]
   Genes: ERR1022434.contigs.RAST.CDS.2979

16. butanesulfonate transport via ABC system
   ATP [cytoplasm] + butanesulfonate [extracellular] + Water [cytoplasm] => ADP [cytoplasm] + butanesulfonate [cytoplasm] + proton [cytoplasm] + hydrogenphosphate [cytoplasm]
   Genes: unknown gene and ERR1022434.contigs.RAST.CDS.2383 and ERR1022434.contigs.RAST.CDS.2382

17. Calcium transport via proton antiport, irreversible
   calcium(2+) [extracellular] + proton [cytoplasm] => calcium(2+) [cytoplasm] + proton [extracellular]

18. cadmium transport out via ABC system, EC 3.6.3.3, 3.6.3.46
   ATP [cytoplasm] + Cadmium [cytoplasm] + Water [cytoplasm] => ADP [cytoplasm] + Cadmium [extracellular] + proton [cytoplasm] + hydrogenphosphate [cytoplasm]
   Genes: ERR1022434.contigs.RAST.CDS.198 or ERR1022434.contigs.RAST.CDS.1786 or ERR1022434.contigs.RAST.CDS.3657

19. L-cysteinylglycine transport via ABC system
   ATP [cytoplasm] + L-cysteinylglycine [extracellular] + Water [cytoplasm] => ADP [cytoplasm] + L-cysteinylglycine [cytoplasm] + proton [cytoplasm] + hydrogenphosphate [cytoplasm]
   Genes: ERR1022434.contigs.RAST.CDS.2063 or ERR1022434.contigs.RAST.CDS.2064 or ERR1022434.contigs.RAST.CDS.3226 or ERR1022434.contigs.RAST.CDS.2065

20. CO2 Transporter via Diffusion
   Carbon dioxide [extracellular] <=> Carbon dioxide [cytoplasm]

21. cobalt transport in/out via permease (no H+)
   Co2+ [cytoplasm] <=> Co2+ [extracellular]

22. chromate transport out via proton antiport
   chromate [cytoplasm] + proton [extracellular] <=> chromate [extracellular] + proton [cytoplasm]
   Genes: ERR1022434.contigs.RAST.CDS.2267 or ERR1022434.contigs.RAST.CDS.2268

23. M-diaminopimelic acid ABC transport
   meso-2,6-Diaminoheptanedioate [extracellular] + ATP [cytoplasm] + Water [cytoplasm] => meso-2,6-Diaminoheptanedioate [cytoplasm] + ADP [cytoplasm] + proton [cytoplasm] + hydrogenphosphate [cytoplasm]

24. Fatty acid (dodecanoate) transport via facilitated irreversible diffusion
   laurate [extracellular] <=> laurate [cytoplasm]

25. Dextrin uptake via ABC transporter
   ATP [cytoplasm] + Dextrin [extracellular] + Water [cytoplasm] => ADP [cytoplasm] + Dextrin [cytoplasm] + proton [cytoplasm] + hydrogenphosphate [cytoplasm]

26. Deoxyribose transport via ABC system
   ATP [cytoplasm] + 2-deoxy-D-ribose [extracellular] + Water [cytoplasm] => ADP [cytoplasm] + 2-deoxy-D-ribose [cytoplasm] + proton [cytoplasm] + hydrogenphosphate [cytoplasm]
   Genes: unknown genes and ERR1022434.contigs.RAST.CDS.1433

27. ethanesulfonate transport via ABC system
   ATP [cytoplasm] + ethanesulfonate [extracellular] + Water [cytoplasm] => ADP [cytoplasm] + ethanesulfonate [cytoplasm] + proton [cytoplasm] + hydrogenphosphate [cytoplasm]
   Genes: ERR1022434.contigs.RAST.CDS.2382 and ERR1022434.contigs.RAST.CDS.2383 and unknown gene

28. ethanol reversible transport via proton symport
   Ethanol [extracellular] + proton [extracellular] <=> Ethanol [cytoplasm] + proton [cytoplasm]

29. iron (II) transport via ABC system
   ATP [cytoplasm] + Fe2+ [extracellular] + Water [cytoplasm] => ADP [cytoplasm] + Fe2+ [cytoplasm] + proton [cytoplasm] + hydrogenphosphate [cytoplasm]
   Genes: ERR1022434.contigs.RAST.CDS.1729 or ERR1022434.contigs.RAST.CDS.64

30. iron (III) transport via ABC system, EC 3.6.3.30
   ATP [cytoplasm] + Fe3+ [extracellular] + Water [cytoplasm] => ADP [cytoplasm] + Fe3+ [cytoplasm] + proton [cytoplasm] + hydrogenphosphate [cytoplasm]

31. Folate Transport via Proton Symport
   Folate [extracellular] + proton [extracellular] <=> Folate [cytoplasm] + proton [cytoplasm]

32. formate transport in via proton symport
   Formate [extracellular] + proton [extracellular] <=> Formate [cytoplasm] + proton [cytoplasm]
   Genes: ERR1022434.contigs.RAST.CDS.2173

33. D-fructose transport via PEP:Pyr PTS
   D-Fructose [extracellular] + Phosphoenolpyruvate [cytoplasm] => D-Fructose 1-phosphate [cytoplasm] + Pyruvate [cytoplasm]
   Genes: ERR1022434.contigs.RAST.CDS.1399 and (ERR1022434.contigs.RAST.CDS.823 or ERR1022434.contigs.RAST.CDS.1353 or ERR1022434.contigs.RAST.CDS.822 or ERR1022434.contigs.RAST.CDS.1401 or ERR1022434.contigs.RAST.CDS.1391) and ERR1022434.contigs.RAST.CDS.1399 and unknown gene and ERR1022434.contigs.RAST.CDS.1399

34. Galactitol transport via PEP:Pyr PTS
   galactitol [extracellular] + Phosphoenolpyruvate [cytoplasm] => Galactitol 1-phosphate [cytoplasm] + Pyruvate [cytoplasm]
   Genes: unknown genes and (ERR1022434.contigs.RAST.CDS.823 or ERR1022434.contigs.RAST.CDS.1353 or ERR1022434.contigs.RAST.CDS.822 or ERR1022434.contigs.RAST.CDS.1401 or ERR1022434.contigs.RAST.CDS.1391)

35. D-glucosamine transport via PEP:Pyr PTS
   D-Glucosamine [extracellular] + Phosphoenolpyruvate [cytoplasm] => D-Glucosamine 6-phosphate [cytoplasm] + Pyruvate [cytoplasm]
   Genes: (ERR1022434.contigs.RAST.CDS.823 or ERR1022434.contigs.RAST.CDS.1353 or ERR1022434.contigs.RAST.CDS.1401 or ERR1022434.contigs.RAST.CDS.1391 or ERR1022434.contigs.RAST.CDS.822) and unknown gene

36. D-glucose transport via ABC system, EC 3.6.3.17
   ATP [cytoplasm] + D-glucose [extracellular] + Water [cytoplasm] => ADP [cytoplasm] + D-glucose [cytoplasm] + proton [cytoplasm] + hydrogenphosphate [cytoplasm]
   Genes: ERR1022434.contigs.RAST.CDS.1110

37. D-glucose transport via PEP:Pyr PTS
   D-glucose [extracellular] + Phosphoenolpyruvate [cytoplasm] => D-Glucose 6-phosphate [cytoplasm] + Pyruvate [cytoplasm]
   Genes: (ERR1022434.contigs.RAST.CDS.1949 and ERR1022434.contigs.RAST.CDS.1949 and ERR1022434.contigs.RAST.CDS.1949) or (ERR1022434.contigs.RAST.CDS.1949 and unknown gene and ERR1022434.contigs.RAST.CDS.1949 and ERR1022434.contigs.RAST.CDS.1949 and (ERR1022434.contigs.RAST.CDS.823 or ERR1022434.contigs.RAST.CDS.1353 or ERR1022434.contigs.RAST.CDS.822 or ERR1022434.contigs.RAST.CDS.1391 or ERR1022434.contigs.RAST.CDS.1401))

38. L-glutamate transport via ABC system, EC 3.6.3.21
   ATP [cytoplasm] + L-glutamate [extracellular] + Water [cytoplasm] => ADP [cytoplasm] + L-glutamate [cytoplasm] + proton [cytoplasm] + hydrogenphosphate [cytoplasm]
   Genes: ERR1022434.contigs.RAST.CDS.2763

39. Glycyl-L-asparagine transport via ABC system
   ATP [cytoplasm] + Glycyl-L-asparagine [extracellular] + Water [cytoplasm] => ADP [cytoplasm] + Glycyl-L-asparagine [cytoplasm] + proton [cytoplasm] + hydrogenphosphate [cytoplasm]
   Genes: ERR1022434.contigs.RAST.CDS.2063 or ERR1022434.contigs.RAST.CDS.2064 or ERR1022434.contigs.RAST.CDS.3226 or ERR1022434.contigs.RAST.CDS.2065

40. Glycyl-L-aspartate transport via ABC system
   ATP [cytoplasm] + Glycyl-L-aspartate [extracellular] + Water [cytoplasm] => ADP [cytoplasm] + Glycyl-L-aspartate [cytoplasm] + proton [cytoplasm] + hydrogenphosphate [cytoplasm]
   Genes: ERR1022434.contigs.RAST.CDS.2063 or ERR1022434.contigs.RAST.CDS.2064 or ERR1022434.contigs.RAST.CDS.2065 or ERR1022434.contigs.RAST.CDS.3226

41. Gly-Cys ABC transporter
   ATP [cytoplasm] + Gly-Cys [extracellular] + Water [cytoplasm] => ADP [cytoplasm] + Gly-Cys [cytoplasm] + proton [cytoplasm] + hydrogenphosphate [cytoplasm]
   Genes: ERR1022434.contigs.RAST.CDS.2063 or ERR1022434.contigs.RAST.CDS.2064 or ERR1022434.contigs.RAST.CDS.2065 or ERR1022434.contigs.RAST.CDS.3226

42. Glycyl-L-glutamine transport via ABC system
   ATP [cytoplasm] + Glycyl-L-glutamine [extracellular] + Water [cytoplasm] => ADP [cytoplasm] + Glycyl-L-glutamine [cytoplasm] + proton [cytoplasm] + hydrogenphosphate [cytoplasm]
   Genes: ERR1022434.contigs.RAST.CDS.2063 or ERR1022434.contigs.RAST.CDS.2064 or ERR1022434.contigs.RAST.CDS.3226 or ERR1022434.contigs.RAST.CDS.2065

43. Glycyl-L-glutamate transport via ABC system
   ATP [cytoplasm] + Glycyl-L-glutamate [extracellular] + Water [cytoplasm] => ADP [cytoplasm] + Glycyl-L-glutamate [cytoplasm] + proton [cytoplasm] + hydrogenphosphate [cytoplasm]
   Genes: ERR1022434.contigs.RAST.CDS.2063 or ERR1022434.contigs.RAST.CDS.2064 or ERR1022434.contigs.RAST.CDS.2065 or ERR1022434.contigs.RAST.CDS.3226

44. Transport of Glycylleucine by the Apical Pept1 Amino Acid Transporters
   Glycylleucine [extracellular] + proton [extracellular] => Glycylleucine [cytoplasm] + proton [cytoplasm]
   Genes: ERR1022434.contigs.RAST.CDS.2063 or ERR1022434.contigs.RAST.CDS.2064 or ERR1022434.contigs.RAST.CDS.2065 or ERR1022434.contigs.RAST.CDS.3226

45. Glycyl-L-methionine transport via ABC system
   ATP [cytoplasm] + Glycyl-L-methionine [extracellular] + Water [cytoplasm] => ADP [cytoplasm] + Glycyl-L-methionine [cytoplasm] + proton [cytoplasm] + hydrogenphosphate [cytoplasm]
   Genes: ERR1022434.contigs.RAST.CDS.2063 or ERR1022434.contigs.RAST.CDS.2064 or ERR1022434.contigs.RAST.CDS.2065 or ERR1022434.contigs.RAST.CDS.3226

46. Glycyl-L-phenylalanine transport via ABC system
   ATP [cytoplasm] + Glycylphenylalanine [extracellular] + Water [cytoplasm] => ADP [cytoplasm] + Glycylphenylalanine [cytoplasm] + proton [cytoplasm] + hydrogenphosphate [cytoplasm]
   Genes: ERR1022434.contigs.RAST.CDS.2063 or ERR1022434.contigs.RAST.CDS.2064 or ERR1022434.contigs.RAST.CDS.3226 or ERR1022434.contigs.RAST.CDS.2065

47. Glycyl-L-proline transport via ABC system
   ATP [cytoplasm] + Glycylproline [extracellular] + Water [cytoplasm] => ADP [cytoplasm] + Glycylproline [cytoplasm] + proton [cytoplasm] + hydrogenphosphate [cytoplasm]
   Genes: ERR1022434.contigs.RAST.CDS.2063 or ERR1022434.contigs.RAST.CDS.2064 or ERR1022434.contigs.RAST.CDS.3226 or ERR1022434.contigs.RAST.CDS.2065

48. Glycyl-L-tyrosine transport via ABC system
   ATP [cytoplasm] + Glycyl-L-tyrosine [extracellular] + Water [cytoplasm] => ADP [cytoplasm] + Glycyl-L-tyrosine [cytoplasm] + proton [cytoplasm] + hydrogenphosphate [cytoplasm]
   Genes: ERR1022434.contigs.RAST.CDS.2063 or ERR1022434.contigs.RAST.CDS.2064 or ERR1022434.contigs.RAST.CDS.2065 or ERR1022434.contigs.RAST.CDS.3226

49. glycine reversible transport via sodium symport
   Glycine [extracellular] + Sodium [extracellular] <=> Glycine [cytoplasm] + Sodium [cytoplasm]
   Genes: ERR1022434.contigs.RAST.CDS.3184

50. H2O Transport via Diffusion
   Water [extracellular] <=> Water [cytoplasm]

51. Heme transport via ABC system, EC 3.6.3.41
   ATP [cytoplasm] + Water [cytoplasm] + Protoheme [extracellular] => ADP [cytoplasm] + proton [cytoplasm] + Protoheme [cytoplasm] + hydrogenphosphate [cytoplasm]

52. hexanesulfonate transport via ABC system
   ATP [cytoplasm] + Water [cytoplasm] + hexanesulfonate [extracellular] => ADP [cytoplasm] + proton [cytoplasm] + hexanesulfonate [cytoplasm] + hydrogenphosphate [cytoplasm]
   Genes: unknown gene and ERR1022434.contigs.RAST.CDS.2383 and ERR1022434.contigs.RAST.CDS.2382

53. Mercury (Hg+2) ABC transporter
   ATP [cytoplasm] + Water [cytoplasm] + Hg2+ [cytoplasm] => ADP [cytoplasm] + proton [cytoplasm] + Hg2+ [extracellular] + hydrogenphosphate [cytoplasm]
   Genes: ERR1022434.contigs.RAST.CDS.1786 or ERR1022434.contigs.RAST.CDS.198 or ERR1022434.contigs.RAST.CDS.3657

54. L-histidine transport via ABC system, EC 3.6.3.21
   ATP [cytoplasm] + Water [cytoplasm] + L-histidine [extracellular] => ADP [cytoplasm] + proton [cytoplasm] + L-histidine [cytoplasm] + hydrogenphosphate [cytoplasm]
   Genes: ERR1022434.contigs.RAST.CDS.3188

55. Hypoxanthine Transport
   Hypoxanthine [extracellular] <=> Hypoxanthine [cytoplasm]
   Genes: ERR1022434.contigs.RAST.CDS.2553

56. L-isoleucine reversible transport via proton symport
   proton [extracellular] + L-isoleucine [extracellular] <=> proton [cytoplasm] + L-isoleucine [cytoplasm]
   Genes: ERR1022434.contigs.RAST.CDS.2622 or ERR1022434.contigs.RAST.CDS.2623

57. isethionate transport via ABC system
   ATP [cytoplasm] + Water [cytoplasm] + Isethionic acid [extracellular] => ADP [cytoplasm] + proton [cytoplasm] + Isethionic acid [cytoplasm] + hydrogenphosphate [cytoplasm]
   Genes: ERR1022434.contigs.RAST.CDS.2382 and unknown gene and ERR1022434.contigs.RAST.CDS.2383

58. L-cysteate transport via ABC system
   L-cysteate(1-) [extracellular] + ATP [cytoplasm] + Water [cytoplasm] => L-cysteate(1-) [cytoplasm] + ADP [cytoplasm] + proton [cytoplasm] + hydrogenphosphate [cytoplasm]
   Genes: ERR1022434.contigs.RAST.CDS.2383 and unknown gene and ERR1022434.contigs.RAST.CDS.2382

59. L-leucine reversible transport via proton symport
   proton [extracellular] + L-leucine [extracellular] <=> proton [cytoplasm] + L-leucine [cytoplasm]
   Genes: ERR1022434.contigs.RAST.CDS.2622 or ERR1022434.contigs.RAST.CDS.2623

60. maltose transport via ABC system, EC 3.6.3.19
   ATP [cytoplasm] + Water [cytoplasm] + Maltose [extracellular] => ADP [cytoplasm] + proton [cytoplasm] + Maltose [cytoplasm] + hydrogenphosphate [cytoplasm]
   Genes: ERR1022434.contigs.RAST.CDS.1110

61. maltose transport via PEP:Pyr PTS
   Maltose [extracellular] + Phosphoenolpyruvate [cytoplasm] => Maltose 6-phosphate [cytoplasm] + Pyruvate [cytoplasm]
   Genes: (ERR1022434.contigs.RAST.CDS.1391 or ERR1022434.contigs.RAST.CDS.1401 or ERR1022434.contigs.RAST.CDS.822 or ERR1022434.contigs.RAST.CDS.823 or ERR1022434.contigs.RAST.CDS.1353) and unknown genes

62. D-mannose transport via PEP:Pyr PTS
   D-Mannose [extracellular] + Phosphoenolpyruvate [cytoplasm] => D-Mannose 6-phosphate [cytoplasm] + Pyruvate [cytoplasm]
   Genes: ERR1022434.contigs.RAST.CDS.3668 or (unknown gene and ERR1022434.contigs.RAST.CDS.3670 and (ERR1022434.contigs.RAST.CDS.823 or ERR1022434.contigs.RAST.CDS.1353 or ERR1022434.contigs.RAST.CDS.822 or ERR1022434.contigs.RAST.CDS.1391 or ERR1022434.contigs.RAST.CDS.1401) and ERR1022434.contigs.RAST.CDS.3669 and unknown gene)

63. L-methionyl-L-alanine transport via ABC system
   ATP [cytoplasm] + Water [cytoplasm] + L-methionyl-L-alanine [extracellular] => ADP [cytoplasm] + proton [cytoplasm] + L-methionyl-L-alanine [cytoplasm] + hydrogenphosphate [cytoplasm]
   Genes: ERR1022434.contigs.RAST.CDS.2063 or ERR1022434.contigs.RAST.CDS.2064 or ERR1022434.contigs.RAST.CDS.2065 or ERR1022434.contigs.RAST.CDS.3226

64. magnesium transport via ABC system, EC 3.6.3.2
   ATP [cytoplasm] + Water [cytoplasm] + magnesium [extracellular] => ADP [cytoplasm] + proton [cytoplasm] + magnesium [cytoplasm] + hydrogenphosphate [cytoplasm]

65. Menaquinone secretion (menaquinone 7)
   Menaquinone 7 [extracellular] => Menaquinone 7 [cytoplasm]

66. mannitol transport via PEP:Pyr PTS
   D-Mannitol [extracellular] + Phosphoenolpyruvate [cytoplasm] => D-Mannitol 1-phosphate [cytoplasm] + Pyruvate [cytoplasm]
   Genes: ERR1022434.contigs.RAST.CDS.1760 and unknown gene and ERR1022434.contigs.RAST.CDS.1760 and unknown gene and (ERR1022434.contigs.RAST.CDS.823 or ERR1022434.contigs.RAST.CDS.1353 or ERR1022434.contigs.RAST.CDS.1391 or ERR1022434.contigs.RAST.CDS.1401 or ERR1022434.contigs.RAST.CDS.822)

67. manganese transport in via proton symport
   proton [extracellular] + Mn2+ [extracellular] => proton [cytoplasm] + Mn2+ [cytoplasm]

68. MOPS transport via ABC system
   ATP [cytoplasm] + Water [cytoplasm] + 3-(n-Morpholino)Propanesulfonic Acid [extracellular] => ADP [cytoplasm] + proton [cytoplasm] + 3-(n-Morpholino)Propanesulfonic Acid [cytoplasm] + hydrogenphosphate [cytoplasm]
   Genes: ERR1022434.contigs.RAST.CDS.2382 and ERR1022434.contigs.RAST.CDS.2383 and unknown gene

69. methanesulfonate transport via ABC system (periplasm)
   ATP [cytoplasm] + Water [cytoplasm] + methanesulfonate [extracellular] => ADP [cytoplasm] + proton [cytoplasm] + methanesulfonate [cytoplasm] + hydrogenphosphate [cytoplasm]
   Genes: ERR1022434.contigs.RAST.CDS.2382 and unknown gene and ERR1022434.contigs.RAST.CDS.2383

70. Sodium Proton Antiporter (H:Na Is 1:1)
   proton [extracellular] + Sodium [cytoplasm] <=> proton [cytoplasm] + Sodium [extracellular]
   Genes: ERR1022434.contigs.RAST.CDS.2050 or (unknown gene and ERR1022434.contigs.RAST.CDS.2050)

71. Transport of Ammonium ion, EC 3.2.1.18
   Ammonium [extracellular] <=> Ammonium [cytoplasm]

72. O2 transport in via diffusion
   O2 [extracellular] => O2 [cytoplasm]

73. Octadecanoate transport via proton symport
   proton [extracellular] + octadecanoate (n-C18:0) [extracellular] => proton [cytoplasm] + octadecanoate (n-C18:0) [cytoplasm]

74. Lead (Pb+2) ABC transporter
   ATP [cytoplasm] + Water [cytoplasm] + Lead [cytoplasm] => ADP [cytoplasm] + proton [cytoplasm] + Lead [extracellular] + hydrogenphosphate [cytoplasm]
   Genes: ERR1022434.contigs.RAST.CDS.3657 or ERR1022434.contigs.RAST.CDS.198 or ERR1022434.contigs.RAST.CDS.1786

75. L-phenylalanine reversible transport via proton symport
   proton [extracellular] + L-phenylalanine [extracellular] <=> proton [cytoplasm] + L-phenylalanine [cytoplasm]

76. phosphate transport via ABC system, EC 3.6.3.27
   ATP [cytoplasm] + Water [cytoplasm] + hydrogenphosphate [extracellular] => ADP [cytoplasm] + proton [cytoplasm] + 2 hydrogenphosphate [cytoplasm]
   Genes: ERR1022434.contigs.RAST.CDS.3326 and ERR1022434.contigs.RAST.CDS.3325 and (ERR1022434.contigs.RAST.CDS.1138 or ERR1022434.contigs.RAST.CDS.3327) and ERR1022434.contigs.RAST.CDS.3324

77. PIt7ir
   3 Sodium [extracellular] + hydrogenphosphate [extracellular] => 3 Sodium [cytoplasm] + hydrogenphosphate [cytoplasm]
   Genes: ERR1022434.contigs.RAST.CDS.227 or ERR1022434.contigs.RAST.CDS.3312

78. Pantothenate sodium symporter
   Sodium [extracellular] + (R)-Pantothenate [extracellular] => Sodium [cytoplasm] + (R)-Pantothenate [cytoplasm]

79. proline transporter
   Sodium [extracellular] + L-proline [extracellular] <=> Sodium [cytoplasm] + L-proline [cytoplasm]
   Genes: ERR1022434.contigs.RAST.CDS.560

80. Putrescine-ABC transport, EC 3.6.3.31
   ATP [cytoplasm] + Water [cytoplasm] + Putrescine [extracellular] => ADP [cytoplasm] + proton [cytoplasm] + hydrogenphosphate [cytoplasm] + Putrescine [cytoplasm]
   Genes: ERR1022434.contigs.RAST.CDS.360 and unknown gene and ERR1022434.contigs.RAST.CDS.361 and unknown genes and ERR1022434.contigs.RAST.CDS.359 and unknown gene

81. riboflavin transport in via proton symport reversible
   proton [extracellular] + Riboflavin [extracellular] <=> proton [cytoplasm] + Riboflavin [cytoplasm]
   Genes: ERR1022434.contigs.RAST.CDS.2582 or ERR1022434.contigs.RAST.CDS.2123

82. salicin transport via PEP:Pyr PTS
   Phosphoenolpyruvate [cytoplasm] + Salicin [extracellular] => Pyruvate [cytoplasm] + Salicin 6-phosphate [cytoplasm]
   Genes: unknown genes and (ERR1022434.contigs.RAST.CDS.1391 or ERR1022434.contigs.RAST.CDS.1401 or ERR1022434.contigs.RAST.CDS.822 or ERR1022434.contigs.RAST.CDS.823 or ERR1022434.contigs.RAST.CDS.1353) and unknown gene

83. D sorbitol transport via PEPPyr PTS
   Phosphoenolpyruvate [cytoplasm] + D-glucitol [extracellular] => Pyruvate [cytoplasm] + D-Sorbitol 6-phosphate [cytoplasm]
   Genes: unknown genes and (ERR1022434.contigs.RAST.CDS.822 or ERR1022434.contigs.RAST.CDS.1401 or ERR1022434.contigs.RAST.CDS.1391 or ERR1022434.contigs.RAST.CDS.1353 or ERR1022434.contigs.RAST.CDS.823)

84. Siroheme transport via ABC system
   ATP [cytoplasm] + Water [cytoplasm] + Siroheme [extracellular] => ADP [cytoplasm] + proton [cytoplasm] + hydrogenphosphate [cytoplasm] + Siroheme [cytoplasm]

85. sulfate transport in via proton symport
   proton [extracellular] + sulfate [extracellular] <=> proton [cytoplasm] + sulfate [cytoplasm]

86. spermidine transport via ABC system, EC 3.6.3.31
   ATP [cytoplasm] + Water [cytoplasm] + Spermidine [extracellular] => ADP [cytoplasm] + proton [cytoplasm] + hydrogenphosphate [cytoplasm] + Spermidine [cytoplasm]
   Genes: unknown gene and ERR1022434.contigs.RAST.CDS.361 and unknown gene and ERR1022434.contigs.RAST.CDS.360 and ERR1022434.contigs.RAST.CDS.359 and unknown genes

87. Succinate transport via diffusion
   Succinate [cytoplasm] <=> Succinate [extracellular]

88. sucrose transport via PEP:Pyr PTS, EC 2.7.1.69
   Phosphoenolpyruvate [cytoplasm] + Sucrose [extracellular] => Pyruvate [cytoplasm] + Sucrose 6-phosphate [cytoplasm]
   Genes: unknown gene and (ERR1022434.contigs.RAST.CDS.1353 or ERR1022434.contigs.RAST.CDS.823 or ERR1022434.contigs.RAST.CDS.822 or ERR1022434.contigs.RAST.CDS.1401 or ERR1022434.contigs.RAST.CDS.1391) and unknown genes

89. sulfoacetate transport via ABC system
   ATP [cytoplasm] + Water [cytoplasm] + sulfoacetate [extracellular] => ADP [cytoplasm] + proton [cytoplasm] + hydrogenphosphate [cytoplasm] + sulfoacetate [cytoplasm]
   Genes: ERR1022434.contigs.RAST.CDS.2382 and ERR1022434.contigs.RAST.CDS.2383 and unknown gene

90. taurine transport via ABC system, EC 3.6.3.36
   ATP [cytoplasm] + Water [cytoplasm] + Taurine [extracellular] => ADP [cytoplasm] + proton [cytoplasm] + hydrogenphosphate [cytoplasm] + Taurine [cytoplasm]
   Genes: ERR1022434.contigs.RAST.CDS.2382 and unknown gene and ERR1022434.contigs.RAST.CDS.2383

91. trehalose transport via PEP:Pyr PTS, EC 2.7.1.69
   Phosphoenolpyruvate [cytoplasm] + Trehalose [extracellular] => Pyruvate [cytoplasm] + alpha,alpha-Trehalose 6-phosphate [cytoplasm]
   Genes: unknown genes and (ERR1022434.contigs.RAST.CDS.1401 or ERR1022434.contigs.RAST.CDS.1391 or ERR1022434.contigs.RAST.CDS.822 or ERR1022434.contigs.RAST.CDS.1353 or ERR1022434.contigs.RAST.CDS.823)

92. Tetradecanoate transport via proton symport
   proton [extracellular] + tetradecanoate (n-C14:0) [extracellular] => proton [cytoplasm] + tetradecanoate (n-C14:0) [cytoplasm]

93. L-tyrosine reversible transport via proton symport
   proton [extracellular] + L-tyrosine [extracellular] <=> proton [cytoplasm] + L-tyrosine [cytoplasm]

94. L-valine reversible transport via proton symport
   proton [extracellular] + L-valine [extracellular] <=> proton [cytoplasm] + L-valine [cytoplasm]
   Genes: ERR1022434.contigs.RAST.CDS.2622 or ERR1022434.contigs.RAST.CDS.2623

95. D-Xylose Reversible Transport
   aldehydo-D-xylose [extracellular] <=> aldehydo-D-xylose [cytoplasm]
   Genes: ERR1022434.contigs.RAST.CDS.623

96. Y+Lat2 Utilized Transport
   L-arginine [extracellular] + Ornithine [cytoplasm] <=> L-arginine [cytoplasm] + Ornithine [extracellular]
   Genes: ERR1022434.contigs.RAST.CDS.1731

97. Major Facilitator(MFS) TCDB:2.A.1.14.6
   Chloride [extracellular] <=> Chloride [cytoplasm]
   Genes: ERR1022434.contigs.RAST.CDS.1827

98. Copper transport via ABC system, EC 3.6.3.4
   ATP [cytoplasm] + Cu2+ [extracellular] + Water [cytoplasm] => ADP [cytoplasm] + Cu2+ [cytoplasm] + proton [cytoplasm] + hydrogenphosphate [cytoplasm]
   Genes: ERR1022434.contigs.RAST.CDS.198 or ERR1022434.contigs.RAST.CDS.1786 or ERR1022434.contigs.RAST.CDS.3657

99. Copper export via ATPase, EC 3.6.3, 3.6.3.4
   ATP [cytoplasm] + Cu2+ [cytoplasm] + Water [cytoplasm] => ADP [cytoplasm] + Cu2+ [extracellular] + proton [cytoplasm] + hydrogenphosphate [cytoplasm]
   Genes: ERR1022434.contigs.RAST.CDS.3657 or ERR1022434.contigs.RAST.CDS.198 or ERR1022434.contigs.RAST.CDS.1786

100. H+/K+ Gastric/Non-Gastric P-ATPase And ABC ATPase, EC 3.6.3.10, 3.6.3.12
   ATP [cytoplasm] + Water [cytoplasm] + potassium [extracellular] => ADP [cytoplasm] + proton [extracellular] + potassium [cytoplasm] + hydrogenphosphate [cytoplasm]
   Genes: ERR1022434.contigs.RAST.CDS.1977 or ERR1022434.contigs.RAST.CDS.1978 or ERR1022434.contigs.RAST.CDS.1976

101. potassium transport via uniport reversible (facilitated diffusion)
   potassium [extracellular] <=> potassium [cytoplasm]

102. potassium proton antiporter irreversible
   proton [extracellular] + potassium [cytoplasm] => proton [cytoplasm] + potassium [extracellular]
   Genes: ERR1022434.contigs.RAST.CDS.1975 or ERR1022434.contigs.RAST.CDS.1404 or ERR1022434.contigs.RAST.CDS.1468 or ERR1022434.contigs.RAST.CDS.1403 or ERR1022434.contigs.RAST.CDS.1974 or ERR1022434.contigs.RAST.CDS.1469

103. Zinc transport out via antiport
   proton [extracellular] + potassium [extracellular] + Zinc [cytoplasm] <=> proton [cytoplasm] + potassium [cytoplasm] + Zinc [extracellular]

104. D-ribose transport out via ABC system
   ATP [cytoplasm] + Water [cytoplasm] + D-ribose [cytoplasm] => ADP [cytoplasm] + proton [cytoplasm] + hydrogenphosphate [cytoplasm] + D-ribose [extracellular]
   Genes: unknown gene and ERR1022434.contigs.RAST.CDS.1433 and unknown genes

105. D-ribose transport via ABC system, EC 3.6.3.17
   ATP [cytoplasm] + Water [cytoplasm] + D-ribose [extracellular] => ADP [cytoplasm] + proton [cytoplasm] + hydrogenphosphate [cytoplasm] + D-ribose [cytoplasm]
   Genes: unknown genes and ERR1022434.contigs.RAST.CDS.1433

Genes: ERR1022434.contigs.RAST.CDS.823, ERR1022434.contigs.RAST.CDS.1353, ERR1022434.contigs.RAST.CDS.822, ERR1022434.contigs.RAST.CDS.1401, ERR1022434.contigs.RAST.CDS.1391, ERR1022434.contigs.RAST.CDS.2063, ERR1022434.contigs.RAST.CDS.2064, ERR1022434.contigs.RAST.CDS.3226, ERR1022434.contigs.RAST.CDS.2065, ERR1022434.contigs.RAST.CDS.3621, ERR1022434.contigs.RAST.CDS.1110, ERR1022434.contigs.RAST.CDS.2979, ERR1022434.contigs.RAST.CDS.2383, ERR1022434.contigs.RAST.CDS.2382, ERR1022434.contigs.RAST.CDS.198, ERR1022434.contigs.RAST.CDS.1786, ERR1022434.contigs.RAST.CDS.3657, ERR1022434.contigs.RAST.CDS.2267, ERR1022434.contigs.RAST.CDS.2268, ERR1022434.contigs.RAST.CDS.1433, ERR1022434.contigs.RAST.CDS.1729, ERR1022434.contigs.RAST.CDS.64, ERR1022434.contigs.RAST.CDS.2173, ERR1022434.contigs.RAST.CDS.1399, ERR1022434.contigs.RAST.CDS.1949, ERR1022434.contigs.RAST.CDS.2763, ERR1022434.contigs.RAST.CDS.3184, ERR1022434.contigs.RAST.CDS.3188, ERR1022434.contigs.RAST.CDS.1977, ERR1022434.contigs.RAST.CDS.1978, ERR1022434.contigs.RAST.CDS.1976, ERR1022434.contigs.RAST.CDS.2553, ERR1022434.contigs.RAST.CDS.2622, ERR1022434.contigs.RAST.CDS.2623, ERR1022434.contigs.RAST.CDS.1975, ERR1022434.contigs.RAST.CDS.1404, ERR1022434.contigs.RAST.CDS.1468, ERR1022434.contigs.RAST.CDS.1403, ERR1022434.contigs.RAST.CDS.1974, ERR1022434.contigs.RAST.CDS.1469, ERR1022434.contigs.RAST.CDS.3668, ERR1022434.contigs.RAST.CDS.3670, ERR1022434.contigs.RAST.CDS.3669, ERR1022434.contigs.RAST.CDS.1760, ERR1022434.contigs.RAST.CDS.2050, ERR1022434.contigs.RAST.CDS.3326, ERR1022434.contigs.RAST.CDS.3325, ERR1022434.contigs.RAST.CDS.1138, ERR1022434.contigs.RAST.CDS.3327, ERR1022434.contigs.RAST.CDS.3324, ERR1022434.contigs.RAST.CDS.227, ERR1022434.contigs.RAST.CDS.3312, ERR1022434.contigs.RAST.CDS.560, ERR1022434.contigs.RAST.CDS.360, ERR1022434.contigs.RAST.CDS.361, ERR1022434.contigs.RAST.CDS.359, ERR1022434.contigs.RAST.CDS.2582, ERR1022434.contigs.RAST.CDS.2123, ERR1022434.contigs.RAST.CDS.623, ERR1022434.contigs.RAST.CDS.1731, ERR1022434.contigs.RAST.CDS.1827